One subsystem of Gut microbiome atlas model msp_0016, a genome-scale metabolic model of Bacteroides plebeius (metagenomic species pangenome msp_0016): 13 reactions.
The model file names no subsystems; reactions are grouped by the subsystem or pathway that their identifiers have in BiGG, VMH, KEGG or MetaCyc, so a group may be only a fragment of its pathway.

1. ATP:pyruvate,orthophosphate phosphotransferase, EC 2.7.9.1
   PPi + AMP + Phosphoenolpyruvate → ATP + Phosphate + Pyruvate + H+  (cytosol)

2. Acetyl-CoA:formate C-acetyltransferase, EC 2.3.1.54
   CoA + Pyruvate → Acetyl-CoA + Formate  (cytosol)

3. Acetyl-CoA hydrolase, EC 3.1.2.1
   H2O + Acetyl-CoA → CoA + Acetate + H+  (cytosol)

4. (S)-Malate:NADP+ oxidoreductase(oxaloacetate-decarboxylating), EC 1.1.1.38, 1.1.1.39, 1.1.1.40, 4.1.1.3
   NAD + L-Malate ⇌ NADH + CO2 + Pyruvate  (cytosol)

5. (S)-Malate:NADP+ oxidoreductase(oxaloacetate-decarboxylating), EC 1.1.1.38, 1.1.1.39, 1.1.1.40, 4.1.1.3
   NADP + L-Malate ⇌ NADPH + CO2 + Pyruvate  (cytosol)

6. (R)-Lactate:NAD+ oxidoreductase, EC 1.1.1.28
   NADH + Pyruvate + H+ → NAD + D-Lactate  (cytosol)

7. (R)-Lactate:ferricytochrome-c 2-oxidoreductase, EC 1.1.2.4, 1.1.2.5
   2 Cytochrome c3+ + D-Lactate → Pyruvate + 2 H+ + 2 Cytochrome c2+  (cytosol)

8. Oxaloacetate carboxy-lyase, EC 4.1.1.3
   Oxaloacetate + H+ → CO2 + Pyruvate  (cytosol)

9. Acetyl adenylate:CoA ligase (AMP-forming), EC 6.2.1.1
   CoA + Acetyl adenylate → AMP + Acetyl-CoA  (cytosol)

10. Acetate:CoA ligase (AMP-forming), EC 6.2.1.1
   PPi + Acetyl adenylate → ATP + Acetate + H+  (cytosol)

11. S-(2-Hydroxyacyl)glutathione hydrolase, EC 3.1.2.6
   H2O + (R)-S-Lactoylglutathione → GSH + H+ + D-Lactate  (cytosol)

12. NTP:pyruvate O2-phosphotransferase, EC 2.7.1.40
   Phosphoenolpyruvate + NDP → Pyruvate + NTP  (cytosol)

13. (R)-S-Lactoylglutathione methylglyoxal-lyase (isomerizing), EC 4.4.1.5
   (R)-S-Lactoylglutathione → GSH + 2-Oxopropanal  (cytosol)

Subsystem: Pyruvate metabolism